One subsystem of Generated by homology with MetaCyc database (JunGeng/Microbiota-D3), a genome-scale metabolic model of Pyramidobacter piscolens W5455: 4 reactions and 5 genes.

reaction | equation | compartment | EC | gene rule | PMID
dihydroorotase;dihydrooratase | (S)-dihydroorotate + H2O <=> N-carbamoyl-L-aspartate + H+ | system | 3.5.2.3 | WP_009164830.1 | -
aspartate carbamoyltransferase;aspartate transcarbamylase | carbamoyl phosphate + L-aspartate <=> N-carbamoyl-L-aspartate + H+ + phosphate | system | 2.1.3.2 | WP_009163492.1 | -
carbamoyl phosphate synthase;carbamoyl-phosphate synthetase;carbamoyl phosphate synthetase;glutamine-dependent carbamoyl-phosphate synthase;carbamoyl-phosphate synthase (glutamine-hydrolysing) | 2 ATP + L-glutamine + hydrogencarbonate + H2O => 2 ADP + carbamoyl phosphate + L-glutamate + 2 H+ + phosphate | system | 6.3.5.5 | WP_009163802.1 or WP_009163803.1 | -
orotidine-5'-phosphate decarboxylase;orotidine 5'-phosphate decarboxylase | orotidine 5'-phosphate + H+ => CO2 + UMP | system | 4.1.1.23 | pyrF [WP_009164827.1] | -

Genes: WP_009164830.1, WP_009163492.1, WP_009163802.1, WP_009163803.1, pyrF

Subsystem: UMP biosynthesis I